One subsystem of EMBL GEMs Lactobacillus rapi DSM 19907 JCM 15042, a genome-scale metabolic model of Lactobacillus rapi DSM 19907 JCM 15042: 3 reactions and 3 genes.
The model file names no subsystems; reactions are grouped by the subsystem or pathway that their identifiers have in BiGG, VMH, KEGG or MetaCyc, so a group may be only a fragment of its pathway.

reaction | equation | compartment | EC | gene rule | PMID
Malic enzyme (NAD) | L-Malate + NAD+ => CO2 + NADH + Pyruvate | cytosol | 1.1.1.39 | WP_054748123.1 | -
Inorganic diphosphatase | H2O + Diphosphate => H+ + 2 Phosphate | cytosol | 3.6.1.1 | WP_056981608.1 or WP_056982728.1 | -
Inorganic triphosphatase | H2O + Inorganic triphosphate => H+ + Phosphate + Diphosphate | cytosol | 3.6.1.25 | WP_056981608.1 | -

Genes: WP_054748123.1, WP_056981608.1, WP_056982728.1

Subsystem: Anaplerotic Reactions